Cardiolipin Biosynthesis CL(10:0/15:0/16:0/29:0) (PW004810)

Organism: Saccharomyces cerevisiae S288C
Source: YMDB

Proteins:
Probable 1-acyl-sn-glycerol-3-phosphate acyltransferase (SLC1, YDL052C, P33333); Glycerol-3-phosphate O-acyltransferase 1 (GPT1, YBL011W, P32784); Glycerol-3-phosphate O-acyltransferase 2 (GPT2, YKR067W, P36148); Lysophospholipid acyltransferase (ALE1, YOR175C, Q08548); CDP-diacylglycerol--glycerol-3-phosphate 3-phosphatidyltransferase (PGS1, YCL004W, P25578); Phosphatidate cytidylyltransferase (CDS1, YBR029C, P38221); Cardiolipin synthase (CRD1, YDL142C, Q07560); Lipase 5 (TGL5, YOR081C, Q12043); Lipase 4 (TGL4, YKR089C, P36165); Phosphatidylglycerophosphatase GEP4, mitochondrial (GEP4, YHR100C, P38812); Taz1p (N1NWI7); Cld1p (N1P9W4); Mitochondrial distribution and morphology protein 35 (MDM35, YKL053C-A, O60200); Mitochondrial distribution and morphology protein 10 (MDM10, YAL010C, P18409); Maintenance of mitochondrial morphology protein 1 (MMM1, YLL006W, P41800); Mitochondrial distribution and morphology protein 34 (MDM34, YGL219C, P53083); Phosphatidate cytidylyltransferase, mitochondrial (TAM41, YGR046W, P53230); Protein UPS1, mitochondrial (UPS1, YLR193C, Q05776); Lysophosphatidic acid:oleoyl-CoA acyltransferase 1 (LOA1, YPR139C, Q06508); Mitochondrial distribution and morphology protein 12 (MDM12, YOL009C, Q92328)

Metabolites:
Coenzyme A; Glycerol 3-phosphate; Pyrophosphate; LPA(16:0/0:0); Cytidine triphosphate; Palmityl-CoA; Dihydroxyacetone phosphate; Cytidine monophosphate; NADPH; NADP; hexadec-2-enoyl-CoA; palmitoyl-CoA; hydron; water; phosphate; PA(16:0/16:1(9Z)); CL(10:0/15:0/16:0/29:0); 1-MLCL(0:0/16:0/16:0/16:0); 2-MLCL(16:0/16:0/16:0/0:0); CDP-DG(10:0/15:0); CDP-DG(16:0/29:0); PA(10:0/15:0); PGP(16:0/16:0); PG(16:0/16:0); Glycerone phosphate

Reactions of these enzymes among the pathway's metabolites:
1. PA(10:0/15:0) + Hydrogen Ion + Cytidine triphosphate => Pyrophosphate + CDP-DG(10:0/15:0); enzyme: Phosphatidate cytidylyltransferase (CDS1), Phosphatidate cytidylyltransferase, mitochondrial (TAM41)
2. CDP-DG(10:0/15:0) + Glycerol 3-phosphate => PGP(16:0/16:0) + Hydrogen Ion + Cytidine monophosphate; enzyme: CDP-diacylglycerol--glycerol-3-phosphate 3-phosphatidyltransferase (PGS1)
3. PGP(16:0/16:0) + water => phosphate + PG(16:0/16:0); enzyme: Phosphatidylglycerophosphatase GEP4, mitochondrial (GEP4)
4. PG(16:0/16:0) + CDP-DG(16:0/29:0) => Cytidine monophosphate + Hydrogen Ion + CL(10:0/15:0/16:0/29:0); enzyme: Cardiolipin synthase (CRD1)
5. CL(10:0/15:0/16:0/29:0) => 1-MLCL(0:0/16:0/16:0/16:0); enzyme: Cld1p (N1P9W4)
6. 2-MLCL(16:0/16:0/16:0/0:0) => CL(10:0/15:0/16:0/29:0); enzyme: Taz1p (N1NWI7)